Reactions with no subsystem in an organism or community that the file does not name
Subsystem of SRR9222247.asm1 (Gibbons-Lab/2021_microbiome_course_data), a genome-scale metabolic model of an organism or community that the file does not name. It holds 36 reactions and 24 genes.

1. Aryl alcohol dehydrogenase (AALDH)
   Nicotinamide adenine dinucleotide - reduced + Phenylacetaldehyde ⇌ Nicotinamide adenine dinucleotide + Phenylethyl alcohol  (cytosol)

2. Acetyl diaminopimelate deacetylase (ADPDS)
   N6 Acetyl LL 2 6 diaminoheptanedioate + H2O + H+ → LL-2,6-Diaminoheptanedioate + Acetate  (cytosol)
   Genes: k79_92_62

3. Metb1 (rev) (METB2)
   O Acetyl L homoserine + L-Cysteine ⇌ Acetate + L-Cystathionine + H+  (cytosol)

4. Phosphoadenylyl selenate reductase  thioredoxin (ADSELR)
   3'-Phosphoadenylylselenate + Reduced thioredoxin → 2 H+ + Adenosine 3',5'-bisphosphate + Selenite + Oxidized thioredoxin  (cytosol)
   Genes: k79_104_9 or k79_75_166

5. Phosphoribosylaminoimidazole carboxylase (AIRCra)
   5-amino-1-(5-phospho-D-ribosyl)imidazole + ATP + CO2 + H2O → 5-Carboxyamino-1-(5-phospho-D-ribosyl)imidazole + ADP + 2 H+ + Phosphate  (cytosol)
   Genes: k79_86_10

6. Phosphoribosylaminoimidazole carboxymutase (AIRCrb)
   5-Carboxyamino-1-(5-phospho-D-ribosyl)imidazole → 5-amino-1-(5-phospho-D-ribosyl)imidazole-4-carboxylate  (cytosol)
   Genes: k79_86_11

7. CTP synthase (NH3) (CTPS1_2)
   ATP + Ammonia + UTP → ADP + CTP + H+ + Phosphate  (cytosol)
   Genes: k79_34_1

8. Biomass reaction (Growth)
   0.000223 10-Formyltetrahydrofolate + 0.513689 L-Alanine + 0.000223 S-Adenosyl-L-methionine + 0.295792 L-Arginine + 0.241055 L-Asparagine + 0.241055 L-Aspartate + 54.1248 ATP + 0.005205 Calcium + 0.005205 Chloride + 0.000576 Coenzyme A + 0.0001 Co2+ + 0.133508 CTP + 0.000709 Copper + 0.09158 L-Cysteine + 0.026166 DATP + 0.027017 DCTP + 0.027017 DGTP + 0.026166 DTTP + 0.000223 Flavin adenine dinucleotide oxidized + 0.006715 Fe2+ + 0.007808 Iron (Fe3+) + 0.26316 L-Glutamine + 0.26316 L-Glutamate + 0.612638 Glycine + 0.215096 GTP + 48.6015 H2O + 0.094738 L-Histidine + 0.290529 L-Isoleucine + 0.195193 Potassium + 0.450531 L-Leucine + 0.343161 L-Lysine + 0.153686 L-Methionine + 0.008675 Magnesium + 0.000223 5,10-Methylenetetrahydrofolate + 0.000691 Manganese + 0.0001 Menaquinol 8 + 0.001831 Nicotinamide adenine dinucleotide + 0.000447 Nicotinamide adenine dinucleotide phosphate + 0.185265 L-Phenylalanine + 0.221055 L-Proline + 0.000223 Pyridoxal 5'-phosphate + 0.000223 Riboflavin C17H20N4O6 + 0.215792 L-Serine + 0.004338 Sulfate + 0.000223 5,6,7,8-Tetrahydrofolate + 0.000223 Thiamine diphosphate + 0.253687 L-Threonine + 0.056843 L-Tryptophan + 0.137896 L-Tyrosine + 0.1 Undecaprenyl-diphospho-N-acetylmuramoyl-(N-acetylglucosamine)-L-ala-D-glu-meso-2,6-diaminopimeloyl-D-ala-D-ala + 0.144104 UTP + 0.423162 L-Valine + 0.000341 Zinc → 53.95 ADP + 53.95 H+ + 53.9457 Phosphate + 0.773903 Diphosphate  (cytosol)

9. 1 4 dihydroxy 2 naphthoate octaprenyltransferase (DHNAOT_1)
   1,4-Dihydroxy-2-naphthoate + Nicotinamide adenine dinucleotide + All-trans-Octaprenyl diphosphate → 2-Demethylmenaquinone 8 + CO2 + Nicotinamide adenine dinucleotide - reduced + Diphosphate  (cytosol)

10. FGFT
   N2-Formyl-N1-(5-phospho-D-ribosyl)glycinamide + 2 H+ + 5,6,7,8-Tetrahydrofolate → N1-(5-Phospho-D-ribosyl)glycinamide + H2O + 5,10-Methenyltetrahydrofolate  (cytosol)
   Genes: k79_86_5

11. Fumarate reductase NADH (FRDx)
   Fumarate + H+ + Nicotinamide adenine dinucleotide - reduced → Nicotinamide adenine dinucleotide + Succinate  (cytosol)
   Genes: k79_46_60

12. Aldose 1 epimerase (GALM)
   D-Galactose ⇌ Alpha D galactose  (cytosol)

13. Galactokinase (GALK2)
   Alpha D galactose + ATP → ADP + Alpha-D-Galactose 1-phosphate + H+  (cytosol)
   Genes: k79_48_50

14. Glutamine synthetase (GLNS_1)
   ATP + L-Glutamate + Ammonia → ADP + L-Glutamine + Phosphate  (cytosol)
   Genes: k79_92_40

15. Glutamyl tRNA synthetase (GLUTRS_2)
   ATP + L-Glutamate + TRNA (Glu) → AMP + L-Glutamyl-tRNA(Glu) + Diphosphate  (cytosol)
   Genes: k79_75_10

16. Glutaredoxin reductase (GRXR), EC 1.8.4.2
   Glutaredoxin (oxidized) + 2 Reduced glutathione → Glutaredoxin (reduced) + Oxidized glutathione  (cytosol)

17. Carboxylic acid dissociation (H2CO3D2)
   H+ + Bicarbonate ⇌ Carbonic acid  (cytosol)
   Genes: none (spontaneous)

18. Hydroxymethylbilane synthase (HMBS_1)
   H2O + 4 Porphobilinogen → 4 H+ + Hydroxymethylbilane + 4 Ammonia  (cytosol)
   Genes: k79_73_4

19. 2C-methyl-D-erythritol 2,4 cyclodiphosphate dehydratase (FRDX) (MECDPDH3_syn)
   2-C-methyl-D-erythritol 2,4-cyclodiphosphate + 2 Reduced ferredoxin + H+ → 2 Oxidized ferredoxin + 1-hydroxy-2-methyl-2-(E)-butenyl 4-diphosphate + H2O  (cytosol)
   Genes: k79_73_90

20. NADH peroxidase (NADHPO), EC 1.11.1.1
   Hydrogen peroxide + H+ + Nicotinamide adenine dinucleotide - reduced → 2 H2O + Nicotinamide adenine dinucleotide  (cytosol)
   Genes: k79_74_1 or (k79_105_20 and k79_31_1)

21. Ferredoxin-Nitrite Reductase (NOR_syn_1)
   6 Reduced ferredoxin + 7 H+ + Nitrite → 6 Oxidized ferredoxin + 2 H2O + Ammonia  (cytosol)
   Genes: k79_46_54

22. NADH oxidase (NOX), EC 1.6.3.1, 1.6.3.3
   H+ + Nicotinamide adenine dinucleotide - reduced + O2 → Hydrogen peroxide + Nicotinamide adenine dinucleotide  (cytosol)
   Genes: k79_74_1 or k79_75_173 or (k79_48_43 and k79_48_44)

23. Prenyl transferase (PREN)
   Farnesyl diphosphate + 4 Isopentenyl diphosphate → All-trans-Heptaprenyl diphosphate + 4 Diphosphate  (cytosol)
   Genes: k79_71_77

24. Phosphoserine aminotransferase (PSTA)
   3-Phosphohydroxypyruvate + L-Glutamate ⇌ 2-Oxoglutarate + O-Phospho-L-serine  (cytosol)
   Genes: k79_86_2

25. O-phospho-L-serine phosphohydrolase (PSP_1)
   H2O + O-Phospho-L-serine → Phosphate + L-Serine  (cytosol)

26. L-threonine deaminase (THRD_L_1)
   L-Threonine → 2-Oxobutanoate + H+ + Ammonia  (cytosol)
   Genes: k79_75_15

27. Urease (UREA_1)
   H2O + Urea → CO2 + 2 Ammonia  (cytosol)

28. Aromatic amino acid aminotransferase tyrosine (aratyr1)
   4-Methyl-2-oxopentanoate + L-Tyrosine ⇌ 3-(4-Hydroxyphenyl)pyruvate + L-Leucine  (cytosol)
   Genes: k79_65_50

29. Aromatic amino acid aminotransferase tyrosine (aratyr2)
   (S)-3-Methyl-2-oxopentanoate + L-Tyrosine ⇌ 3-(4-Hydroxyphenyl)pyruvate + L-Isoleucine  (cytosol)
   Genes: k79_65_50

30. Aromatic amino acid aminotransferase tyrosine (aratyr3)
   Phenylpyruvate + L-Tyrosine ⇌ 3-(4-Hydroxyphenyl)pyruvate + L-Phenylalanine  (cytosol)
   Genes: k79_65_50

31. Aromatic amino acid aminotransferase tyrosine (aratyr4)
   Indolepyruvate + L-Tyrosine ⇌ 3-(4-Hydroxyphenyl)pyruvate + L-Tryptophan  (cytosol)
   Genes: k79_65_50

32. Aromatic amino acid aminotransferase phenylalanine (araphe3)
   Indolepyruvate + L-Phenylalanine ⇌ Phenylpyruvate + L-Tryptophan  (cytosol)
   Genes: k79_65_50

33. Aromatic amino acid aminotransferase phenylalanine (araphe1)
   4-Methyl-2-oxopentanoate + L-Phenylalanine ⇌ L-Leucine + Phenylpyruvate  (cytosol)
   Genes: k79_65_50

34. Aromatic amino acid aminotransferase tryptophan (aratry1)
   4-Methyl-2-oxopentanoate + L-Tryptophan ⇌ Indolepyruvate + L-Leucine  (cytosol)
   Genes: k79_65_50

35. Aromatic amino acid aminotransferase tryptophan (aratry2)
   (S)-3-Methyl-2-oxopentanoate + L-Tryptophan ⇌ L-Isoleucine + Indolepyruvate  (cytosol)
   Genes: k79_65_50

36. Aromatic amino acid aminotransferase phenylalanine (araphe2)
   (S)-3-Methyl-2-oxopentanoate + L-Phenylalanine ⇌ L-Isoleucine + Phenylpyruvate  (cytosol)
   Genes: k79_65_50